One subsystem of S. cerevisiae iND750 (Midnighter/pyorganism), a genome-scale metabolic model of Saccharomyces cerevisiae S288C: 29 reactions and 21 genes.

1. _4-amino-4-deoxychorismate synthase, EC 2.6.1.85
   chorismate + L-Glutamine => 4-amino-4-deoxychorismate + L-Glutamate  (cytosol)
   Genes: ABZ1 [YNR033W]

2. _4-aminobenzoate synthase, EC 4.1.3.38
   4-amino-4-deoxychorismate => 4-Aminobenzoate + H+ + Pyruvate  (cytosol)

3. dihydrofolate synthase, EC 6.3.2.12
   ATP + Dihydropteroate + L-Glutamate => ADP + 7,8-Dihydrofolate + Phosphate  (cytosol)

4. dihydrofolate reductase (irreversible), EC 1.5.1.3
   7,8-Dihydrofolate + H+ + NADPH => NADP+ + 5,6,7,8-Tetrahydrofolate  (cytosol)
   Genes: DFR1 [YOR236W]

5. formate-tetrahydrofolate ligase, EC 6.3.4.3
   ATP + Formate + 5,6,7,8-Tetrahydrofolate <=> 10-Formyltetrahydrofolate + ADP + Phosphate  (cytosol)
   Genes: ADE3 [YGR204W]

6. methenyltetrahydrofolate cyclohydrolase, EC 3.5.4.9
   H2O + 5,10-Methenyltetrahydrofolate <=> 10-Formyltetrahydrofolate  (cytosol)
   Genes: ADE3 [YGR204W]

7. Tetrahydrofolate:L-glutamate gamma-ligase (ADP-forming), EC 6.3.2.17
   ATP + L-Glutamate + 5,6,7,8-Tetrahydrofolate <=> ADP + H+ + Phosphate + Tetrahydrofolyl-[Glu](2)  (cytosol)
   Genes: (RMA1 [YKL132C]) or (FOL3 [YMR113W]) or (MET7 [YOR241W])

8. aspartate oxidase, EC 1.4.3.16
   L-Aspartate [cytosol] + FAD [mitochondria] => FADH2 [mitochondria] + Iminoaspartate [cytosol]

9. quinolinate synthase, EC 2.5.1.72
   Dihydroxyacetone phosphate + Iminoaspartate => H+ + 2 H2O + Phosphate + Quinolinate  (cytosol)

10. dihydrofolate reductase, mitochondrial, EC 1.5.1.3
   7,8-Dihydrofolate + H+ + NADPH => NADP+ + 5,6,7,8-Tetrahydrofolate  (mitochondria)
   Genes: DFR1 [YOR236W]

11. formate-tetrahydrofolate ligase, mitochondrial, EC 6.3.4.3
   ATP + Formate + 5,6,7,8-Tetrahydrofolate <=> 10-Formyltetrahydrofolate + ADP + Phosphate  (mitochondria)
   Genes: MIS1 [YBR084W]

12. Methionyl-tRNA formyltransferase, mitochondrial, EC 2.1.2.9
   10-Formyltetrahydrofolate + L-Methionyl-tRNA (Met) => N-Formylmethionyl-tRNA + H+ + 5,6,7,8-Tetrahydrofolate  (mitochondria)
   Genes: FMT1 [YBL013W]

13. methenyltetrahydrifikate cyclohydrolase, mitochondrial, EC 3.5.4.9
   H2O + 5,10-Methenyltetrahydrofolate <=> 10-Formyltetrahydrofolate  (mitochondria)
   Genes: MIS1 [YBR084W]

14. dihydroneopterin aldolase, EC 4.1.2.25
   Dihydroneopterin => 2-Amino-4-hydroxy-6-hydroxymethyl-7,8-dihydropteridine + Glycolaldehyde + H+  (mitochondria)
   Genes: FOL1 [YNL256W]

15. dihydropteroate synthase, mitochondrial, EC 2.5.1.15
   2-Amino-4-hydroxy-6-hydroxymethyl-7,8-dihydropteridine + 4-Aminobenzoate => Dihydropteroate + H2O  (mitochondria)
   Genes: FOL1 [YNL256W]

16. _2-amino-4-hydroxy-6-hydroxymethyldihydropteridine diphosphokinase, mitochondrial, EC 2.7.6.3
   2-Amino-4-hydroxy-6-hydroxymethyl-7,8-dihydropteridine + ATP => 2-Amino-4-hydroxy-6-hydroxymethyl-7,8-dihydropteridine diphosphate + AMP + H+  (mitochondria)
   Genes: FOL1 [YNL256W]

17. dihydropteroate synthase, mitochondrial, EC 2.5.1.15
   2-Amino-4-hydroxy-6-hydroxymethyl-7,8-dihydropteridine diphosphate + 4-Aminobenzoate => Dihydropteroate + Diphosphate  (mitochondria)
   Genes: FOL1 [YNL256W]

18. _5-formethyltetrahydrofolate cyclo-ligase, EC 6.3.3.2
   5-Formyltetrahydrofolate + ATP => ADP + 5,10-Methenyltetrahydrofolate + Phosphate  (cytosol)
   Genes: FAU1 [YER183C]

19. methylenetetrahydrofolate dehydrogenase (NADP), EC 1.5.1.5
   5,10-Methylenetetrahydrofolate + NADP+ <=> H+ + 5,10-Methenyltetrahydrofolate + NADPH  (cytosol)
   Genes: ADE3 [YGR204W]

20. _5-Formyltetrahydrofolate:10-Formyltetrahydrofolate isomerase
   5-Formyltetrahydrofolate + ATP + H2O => 10-Formyltetrahydrofolate + ADP + Phosphate  (cytosol)

21. GTP cyclohydrolase I, EC 3.5.4.16
   GTP + H2O => 2-Amino-4-hydroxy-6-(erythro-1,2,3-trihydroxypropyl)dihydropteridine triphosphate + Formate  (cytosol)
   Genes: FOL2 [YGR267C]

22. alkaline phosphatase (Dihydroneopterin), EC 3.1.3.1
   2-Amino-4-hydroxy-6-(erythro-1,2,3-trihydroxypropyl)dihydropteridine triphosphate + 3 H2O => Dihydroneopterin + 2 H+ + 3 Phosphate  (cytosol)
   Genes: PHO8 [YDR481C]

23. Dihydroneopterin triphosphate pyrophosphatase, EC 3.6.1.67
   2-Amino-4-hydroxy-6-(erythro-1,2,3-trihydroxypropyl)dihydropteridine triphosphate + H2O => Dihydroneopterin monophosphate + H+ + Diphosphate  (cytosol)

24. Dihydroneopterin monophosphate dephosphorylase, EC 3.6.1, 3.6.1.-
   Dihydroneopterin monophosphate + H2O => Dihydroneopterin + Phosphate  (cytosol)
   Genes: GET3 [YDL100C]

25. methylenetetrahydrofolate dehydrogenase (NAD), EC 1.5.1.15
   5,10-Methylenetetrahydrofolate + NAD+ => H+ + 5,10-Methenyltetrahydrofolate + NADH  (cytosol)
   Genes: MTD1 [YKR080W]

26. methylenetetrahydrofolate dehydrogenase (NADP), mitochondrial, EC 1.5.1.5
   5,10-Methylenetetrahydrofolate + NADP+ <=> H+ + 5,10-Methenyltetrahydrofolate + NADPH  (mitochondria)
   Genes: MIS1 [YBR084W]

27. tetrahydrofolate aminomethyltransferase, mitochondrial, EC 2.1.2.10
   H2O + 5,10-Methenyltetrahydrofolate => 5-Formyltetrahydrofolate + H+  (mitochondria)
   Genes: (GCV1 [YDR019C]) and (GCV2 [YMR189W]) and (GCV3 [YAL044C]) and (PDB1 [YBR221C] and PDA1 [YER178W])

28. _5-formethyltetrahydrofolate cyclo-ligase, mitochondrial, EC 6.3.3.2
   5-Formyltetrahydrofolate + ATP => ADP + 5,10-Methenyltetrahydrofolate + Phosphate  (mitochondria)

29. _5,10-methylenetetrahydrofolatereductase (NADPH), EC 1.5.1.20
   H+ + 5,10-Methylenetetrahydrofolate + NADPH => 5-Methyltetrahydrofolate + NADP+  (cytosol)
   Genes: (MET12 [YPL023C]) or (MET13 [YGL125W])

Subsystem: Folate Metabolism